One subsystem of model_modified (SysBioChalmers/EnzymeConstrained_humanModels), a genome-scale metabolic model of Homo sapiens: 4 reactions and 3 genes.

reaction | equation | compartment | EC | gene rule | PMID
HMR_8662 | CoA + GTP + itaconate ⇌ GDP + itaconyl-CoA + Pi | mitochondria | 6.2.1.5 | SUCLA2 or SUCLG1 or SUCLG2 | -
HMR_8663 | ADP + itaconyl-CoA + Pi ⇌ ATP + CoA + itaconate | mitochondria | 6.2.1.5 | SUCLA2 or SUCLG1 or SUCLG2 | -
HMR_8667 | ADP + mesaconyl-CoA + Pi ⇌ ATP + CoA + mesaconate | mitochondria | 6.2.1.5 | SUCLA2 or SUCLG1 or SUCLG2 | -
HMR_8668 | CoA + GTP + mesaconate ⇌ GDP + mesaconyl-CoA + Pi | mitochondria | 6.2.1.5 | SUCLA2 or SUCLG1 or SUCLG2 | -

Subsystem: C5-branched dibasic acid metabolism